beta-Alanine metabolism - Vreelandella aquamarina SCSIO 43005
KEGG pathway hmd00410
Organism: Vreelandella aquamarina SCSIO 43005 (Prokaryotes > Bacteria > other Gammaproteobacteria > Vreelandella)
Projected from a reference pathway through KEGG orthologs, so not all of it need apply to this organism.
Class: Metabolism > Metabolism of other amino acids

[Reactions]
- Propenoyl-CoA <=> 3-Hydroxypropionyl-CoA. 3-Hydroxypropionyl-CoA <=> Propenoyl-CoA + H2O (R03045, EC 4.2.1.17). Catalysed by 3-hydroxyacyl-CoA dehydrogenase / enoyl-CoA hydratase / 3-hydroxybutyryl-CoA epimerase / enoyl-CoA isomerase: CTT34_06880.
- 3-Oxopropanoate => Acetyl-CoA. 3-Oxopropanoate + CoA + NAD+ <=> Acetyl-CoA + CO2 + NADH + H+ (R00705, EC 1.2.1.18, 1.2.1.27). Catalysed by malonate-semialdehyde dehydrogenase (acetylating) / methylmalonate-semialdehyde dehydrogenase: mmsA (CTT34_13325), mmsA (CTT34_13615), mmsA (CTT34_16250).
- 3-Oxopropanoate => Acetyl-CoA. 3-Oxopropanoate + CoA + NADP+ <=> Acetyl-CoA + CO2 + NADPH + H+ (R00706, EC 1.2.1.18). Catalysed by malonate-semialdehyde dehydrogenase (acetylating) / methylmalonate-semialdehyde dehydrogenase: mmsA.
- 3-Oxopropanoate <=> beta-Alanine. L-Alanine + 3-Oxopropanoate <=> Pyruvate + beta-Alanine (R00907, EC 2.6.1.18). Catalysed by beta-alanine--pyruvate transaminase: CTT34_16255.
- beta-Alanine <=> 3-Oxopropanoate. beta-Alanine + 2-Oxoglutarate <=> 3-Oxopropanoate + L-Glutamate (R00908, EC 2.6.1.19). Catalysed by 4-aminobutyrate aminotransferase / (S)-3-amino-2-methylpropionate transaminase / 5-aminovalerate transaminase: gabT (CTT34_03650), gabT (CTT34_16275).
- beta-Alanine => Pantothenate. ATP + (R)-Pantoate + beta-Alanine <=> AMP + Diphosphate + Pantothenate (R02473, EC 6.3.2.1). Catalysed by pantoate--beta-alanine ligase: CTT34_01885.
- L-Aspartate => beta-Alanine. L-Aspartate <=> beta-Alanine + CO2 (R00489, EC 4.1.1.11). Catalysed by aspartate 1-decarboxylase: CTT34_01880.
- Malonyl-CoA => Acetyl-CoA. Malonyl-CoA <=> Acetyl-CoA + CO2 (R00233, EC 4.1.1.9). Catalysed by malonyl-CoA decarboxylase: CTT34_16020.
